Galactose metabolism in Helicobacter pylori HP250AFii
Subsystem of AGORA2 Helicobacter pylori HP250AFii, a genome-scale metabolic model of Helicobacter pylori HP250AFii, version 2.01. It holds 3 reactions and 8 genes.
Reactions are grouped by the subsystem they have in other AGORA2 strains.

- 2-Dehydro-3-deoxy-D-galactonate 6-phosphate <=> Glyceraldehyde 3-phosphate + Pyruvate in the cytoplasm. 2-dehydro-3-deoxy-6-phosphogalactonate aldolase (EC 4.1.2.21), encoded by WP_025448399.1 or HMPREF1438_RS05620 or WP_001950111.1 or HMPREF1438_RS04030. MetaNetX MNXR55208.
- D-Glucose 1-phosphate + H+ + UTP <=> Diphosphate + UDPglucose in the cytoplasm. UTP-Glucose-1-Phosphate Uridylyltransferase (EC 2.7.7.9), encoded by WP_000591518.1 or HMPREF1438_RS03035. MetaNetX MNXR69105.
- UDPglucose <=> UDP-D-galactose(2-) in the cytoplasm. UDPglucose 4-Epimerase (EC 5.1.3.2), encoded by HMPREF1438_RS06020 or WP_001186054.1. KEGG R00291; MetaNetX MNXR105057.